Achromobacter xylosoxidans GCA_036527295.1 (cristalzucsd/Achromobacter_xylosoxidans): Lipopolysaccharide Biosynthesis / Recycling
Organism: Achromobacter xylosoxidans
35 reactions and 25 genes.
The model file names no subsystems; reactions are grouped by the subsystem or pathway that their identifiers have in BiGG, VMH, KEGG or MetaCyc, so a group may be only a fragment of its pathway.

- KDO(2)-lipid IV(A) with laurate + Myristoyl-ACP (n-C14:0ACP) → KDO(2)-lipid (A) + Acyl carrier protein in the cytoplasm. Endotoxin Synthesis (myristoyl transferase) (EC 2.3.1.243), encoded by G_MEE9942566__46__1.
- UDP-N-acetyl-D-glucosamine + (R)-3-Hydroxytetradecanoyl-[acyl-carrier protein] ⇌ UDP-3-O-(3-hydroxytetradecanoyl)-N-acetylglucosamine + Acyl carrier protein in the cytoplasm. UDP-N-acetylglucosamine acyltransferase (EC 2.3.1.129), encoded by G_MEE9939486__46__1.
- UDP-3-O-(3-hydroxytetradecanoyl)-N-acetylglucosamine + H2O → Acetate + UDP-3-O-(3-hydroxytetradecanoyl)-D-glucosamine in the cytoplasm. UDP-3-O-acetylglucosamine deacetylase (EC 3.5.1.108), encoded by G_MEE9937975__46__1.
- UDP-3-O-(3-hydroxytetradecanoyl)-D-glucosamine + (R)-3-Hydroxytetradecanoyl-[acyl-carrier protein] → H+ + UDP-2,3-bis(3-hydroxytetradecanoyl)glucosamine + Acyl carrier protein in the cytoplasm. UDP-3-O-(3-hydroxymyristoyl)glucosamine acyltransferase (EC 2.3.1.191), encoded by G_MEE9939484__46__1.
- UDP-2,3-bis(3-hydroxytetradecanoyl)glucosamine + H2O → 2 H+ + UMP + 2,3-Bis(3-hydroxytetradecanoyl)-beta-D-glucosaminyl 1-phosphate in the cytoplasm. UDP-sugar hydrolase (EC 3.6.1.54), encoded by G_MEE9941203__46__1.
- 2,3-Bis(3-hydroxytetradecanoyl)-beta-D-glucosaminyl 1-phosphate + UDP-2,3-bis(3-hydroxytetradecanoyl)glucosamine → H+ + Lipid A Disaccharide + UDP in the cytoplasm. Lipid A disaccaride synthase (EC 2.4.1.182), encoded by G_MEE9939487__46__1.
- ATP + Lipid A Disaccharide → H+ + ADP + 2,3,2'3'-Tetrakis(beta-hydroxymyristoyl)-D-glucosaminyl-1,6-beta-D-glucosamine 1,4'-bisphosphate in the cytoplasm. Tetraacyldisaccharide 4'kinase (EC 2.7.1.130), encoded by G_MEE9940701__46__1.
- CMP-3-deoxy-D-manno-octulosonate + 2,3,2'3'-Tetrakis(beta-hydroxymyristoyl)-D-glucosaminyl-1,6-beta-D-glucosamine 1,4'-bisphosphate → H+ + CMP + KDO-lipid IV(A) in the cytoplasm. 3-deoxy-D-manno-octulosonic acid transferase (EC 2.4.99.12), no gene assigned.
- CMP-3-deoxy-D-manno-octulosonate + KDO-lipid IV(A) → H+ + CMP + KDO(2)-lipid IV(A) in the cytoplasm. 3-deoxy-D-manno-octulosonic acid transferase (EC 2.4.99.13), no gene assigned.
- Cis-hexadec-9-enoyl-[acyl-carrier protein] (n-C16:1) + KDO(2)-lipid IV(A) → KDO(2)-lipid IV(A) with palmitoleoyl + Acyl carrier protein in the cytoplasm. Endotoxin Synthesis (palmitoleoyl ACP), encoded by G_MEE9942566__46__1.
- KDO(2)-lipid IV(A) with palmitoleoyl + Myristoyl-ACP (n-C14:0ACP) → Cold adapted KDO(2)-lipid (A) + Acyl carrier protein in the cytoplasm. Endotoxin Synthesis (myristoyl transferase), encoded by G_MEE9942566__46__1.
- ATP [cytoplasm] + H2O [cytoplasm] + Cold adapted KDO(2)-lipid (A) [cytoplasm] → H+ [cytoplasm] + Cold adapted KDO(2)-lipid (A) [periplasm] + ADP [cytoplasm] + Phosphate [cytoplasm]. Lipid (cold) A transport via ABC system (periplasm), encoded by G_MEE9938905__46__1.
- Cold adapted KDO(2)-lipid (A) [periplasm] + ATP [cytoplasm] + H2O [cytoplasm] → H+ [cytoplasm] + ADP [cytoplasm] + Cold adapted KDO(2)-lipid (A) [extracellular] + Phosphate [cytoplasm]. Cold lipid A transport via ABC system (periplasm to extracellular), encoded by G_MEE9942464__46__1.
- KDO(2)-lipid (A) [cytoplasm] + ATP [cytoplasm] + H2O [cytoplasm] → H+ [cytoplasm] + ADP [cytoplasm] + Phosphate [cytoplasm] + KDO(2)-lipid (A) [periplasm]. Lipid A transport via ABC system (periplasm), encoded by G_MEE9938905__46__1.
- H+ + Core oligosaccharide lipid A + Hexadecanoate (n-C16:0) → Hepta-acylated core oligosaccharide lipid A (E. coli) + H2O in the extracellular. Core oligosaccharide lipid A:hexadecanoate transferase (n-C16:0) (extracellular membrane), encoded by G_MEE9937987__46__1.
- Inner core oligosaccharide lipid A (E coli) + UDPglucose → H+ + Glucosyl-inner core oligosaccharide lipid A + UDP in the cytoplasm. Glucosyltransferase I (LPS core synthesis), encoded by G_MEE9938896__46__1.
- H+ + KDO(2)-lipid (A) + Hexadecanoate (n-C16:0) → Hepta-acylated KDO(2)-lipid (A) + H2O in the extracellular. Lipid A:hexadecanoate transferase (n-C16:0) (extracellular membrane), encoded by G_MEE9937987__46__1.
- Glucosyl-galactosyl-glucosyl-inner core oligosaccharide lipid A + UDPglucose → H+ + Glucosyl-glucosyl-galactosyl-glucosyl-inner core oligosaccharide lipid A + UDP in the cytoplasm. Glucosyltransferase III (LPS core synthesis), encoded by G_MEE9938898__46__1.
- ADP-L-glycero-D-manno-heptose + Glucosyl-glucosyl-galactosyl-glucosyl-inner core oligosaccharide lipid A → H+ + ADP + Core oligosaccharide lipid A in the cytoplasm. Heptosyltransferase IV (LPS core synthesis) (EC 2.4.1.56), encoded by G_MEE9938991__46__1.
- ATP [cytoplasm] + H2O [cytoplasm] + Core oligosaccharide lipid A [cytoplasm] → H+ [cytoplasm] + ADP [cytoplasm] + Phosphate [cytoplasm] + Core oligosaccharide lipid A [periplasm]. Core oligosaccharide lipid A transport via ABC system (periplasm), encoded by G_MEE9938905__46__1.
- Undecaprenyl-diphospho N-acetylglucosamine-N-acetylmannosaminuronate-N-acetamido-4,6-dideoxy-D-galactose [cytoplasm] → Undecaprenyl-diphospho N-acetylglucosamine-N-acetylmannosaminuronate-N-acetamido-4,6-dideoxy-D-galactose [periplasm]. Enterobacterial common antigen transferase (flippase, cytoplasm to periplasm), encoded by G_MEE9942555__46__1.
- ATP [cytoplasm] + KDO(2)-lipid IV(A) [periplasm] + H2O [cytoplasm] → H+ [cytoplasm] + ADP [cytoplasm] + Phosphate [cytoplasm] + KDO(2)-lipid IV(A) [extracellular]. KDO(2)-lipid IV A transport via ABC system (periplasm to extracellular), encoded by G_MEE9942464__46__1.
- ATP [cytoplasm] + 4-Amino-4-deoxy-L-arabinose modified core oligosaccharide lipid A [periplasm] + H2O [cytoplasm] → H+ [cytoplasm] + ADP [cytoplasm] + Phosphate [cytoplasm] + 4-Amino-4-deoxy-L-arabinose modified core oligosaccharide lipid A [extracellular]. Arabinose modified core oligosaccharide lipid A transport via ABC system (periplasm to extracellular), encoded by G_MEE9942464__46__1.
- ATP [cytoplasm] + (enterobacterial common antigen)x4 core oligosaccharide lipid A [periplasm] + H2O [cytoplasm] → H+ [cytoplasm] + ADP [cytoplasm] + Phosphate [cytoplasm] + (enterobacterial common antigen)x4 core oligosaccharide lipid A [extracellular]. Enterobacterial common antigen (x4) core oligosaccharide lipid A transport via ABC system (periplasm to extracellular), encoded by G_MEE9938713__46__1.
- Core oligosaccharide lipid A diphosphate [periplasm] + ATP [cytoplasm] + H2O [cytoplasm] → H+ [cytoplasm] + ADP [cytoplasm] + Phosphate [cytoplasm] + Core oligosaccharide lipid A diphosphate [extracellular]. Core oligosaccharide lipid A diphosphate transport via ABC system (periplasm to extracellular), encoded by G_MEE9942464__46__1.
- Sedoheptulose 7-phosphate → D-Glycero-D-manno-heptose 7-phosphate in the cytoplasm. Sedoheptulose 7-phosphate isomerase (EC 5.3.1.28), encoded by G_MEE9942476__46__1.
- ATP + D-Glycero-D-manno-heptose 7-phosphate → H+ + ADP + D-Glycero-D-manno-heptose 1,7-bisphosphate in the cytoplasm. D-glycero-D-manno-heptose 7-phosphate kinase, encoded by G_MEE9938627__46__1.
- H2O + D-Glycero-D-manno-heptose 1,7-bisphosphate → Phosphate + D-Glycero-D-manno-heptose 1-phosphate in the cytoplasm. D-glycero-D-manno-heptose 1,7-bisphosphate phosphatase, encoded by G_MEE9938038__46__1.
- H+ + ATP + D-Glycero-D-manno-heptose 1-phosphate → Diphosphate + ADP-D-glycero-D-manno-heptose in the cytoplasm. D-glycero-D-manno-hepose 1-phosphate adenyltransferase (EC 2.7.7.70), encoded by G_MEE9937597__46__1 or G_MEE9938627__46__1.
- ADP-D-glycero-D-manno-heptose → ADP-L-glycero-D-manno-heptose in the cytoplasm. ADP-D-glycero-D-manno-heptose epimerase (EC 5.1.3.20), encoded by G_MEE9938628__46__1.
- Uridine 5''-diphospho-{beta}-4-deoxy-4-formamido-L-arabinose + Undecaprenyl phosphate → Undecaprenyl phosphate-4-amino-4-formyl-L-arabinose + UDP in the cytoplasm. Undecaprenyl phosphate-L-Ara4FN transferase, encoded by G_MEE9937899__46__1.
- Phosphoenolpyruvate + H2O + D-Arabinose 5-phosphate → Phosphate + 3-Deoxy-D-manno-octulosonate 8-phosphate in the cytoplasm. 3-deoxy -D-manno-octulosonic -acid 8-phosphate synthase (EC 2.5.1.55), encoded by G_MEE9940621__46__1.
- H2O + 3-Deoxy-D-manno-octulosonate 8-phosphate → Phosphate + 3-Deoxy-D-manno-2-octulosonate in the cytoplasm. 3-deoxy-manno-octulosonate-8-phosphatase (EC 3.1.3.45), encoded by G_MEE9942461__46__1.
- CTP + 3-Deoxy-D-manno-2-octulosonate → Diphosphate + CMP-3-deoxy-D-manno-octulosonate in the cytoplasm. 3-deoxy-manno-octulosonate cytidylyltransferase (EC 2.7.7.38), encoded by G_MEE9940704__46__1.
- ATP [cytoplasm] + Phosphoethanolamine KDO(2)-lipid (A) [periplasm] + H2O [cytoplasm] → H+ [cytoplasm] + ADP [cytoplasm] + Phosphate [cytoplasm] + Phosphoethanolamine KDO(2)-lipid (A) [extracellular]. Phosphoethanolamine lipid A transport via ABC system (periplasm to extracellular), encoded by G_MEE9937040__46__1.